One subsystem of Path2Models BMID000000142092, a genome-scale metabolic model of Haloquadratum walsbyi (strain DSM 16854 / JCM 12705 / C23): 25 reactions and 20 genes.
The model assigns no subsystems; reactions are grouped by the KEGG pathway of their KEGG reaction, so a group may be only a fragment of its pathway. Arrows are two-way because the pipeline did not curate directions.

- H(+) + oxalatosuccinate(3-) <-> CO(2) + 2-oxoglutarate in the intracellular. oxalosuccinate carboxy-lyase (2-oxoglutarate-forming) (EC 1.1.1.41, 1.1.1.42, 4.1.1.-), encoded by icd [Hqrw_3774].
- 2 H(+) + CO(2) + 2 reduced ferredoxin + succinyl-CoA(5-) <-> CoA + 2 oxidized ferredoxin + 2-oxoglutarate in the intracellular. 2-oxoglutarate:ferredoxin oxidoreductase (decarboxylating) (EC 1.2.7.3), encoded by HQRW_RS02970 [Hqrw_1636] or HQRW_RS02975 [Hqrw_1637] or HQRW_RS12930 [Hqrw_3879] or HQRW_RS12935 [Hqrw_3880] or HQRW_RS00545 [Hqrw_1115].
- NAD(+) + isocitrate(3-) <-> NADH(2-) + CO(2) + 2-oxoglutarate in the intracellular. Isocitrate:NAD+ oxidoreductase (decarboxylating) (EC 1.1.1.286, 1.1.1.41), encoded by icd [Hqrw_3774].
- 2 H(+) + 2-oxoglutarate + Thiamine diphosphate <-> CO(2) + 3-Carboxy-1-hydroxypropyl-ThPP in the intracellular. R00621 (EC 1.2.4.2), encoded by HQRW_RS00545 [Hqrw_1115] or HQRW_RS02970 [Hqrw_1636] or HQRW_RS02975 [Hqrw_1637] or HQRW_RS12930 [Hqrw_3879] or HQRW_RS12935 [Hqrw_3880].
- [Dihydrolipoyllysine-residue succinyltransferase] S-succinyldihydrolipoyllysine + Thiamine diphosphate <-> 3-Carboxy-1-hydroxypropyl-ThPP + Enzyme N6-(lipoyl)lysine in the intracellular. R03316 (EC 1.2.4.2), encoded by HQRW_RS00545 [Hqrw_1115] or HQRW_RS02970 [Hqrw_1636] or HQRW_RS02975 [Hqrw_1637] or HQRW_RS12930 [Hqrw_3879] or HQRW_RS12935 [Hqrw_3880].
- H(+) + NADH(2-) + Enzyme N6-(lipoyl)lysine <-> dihydrolipoylprotein + NAD(+) in the intracellular. enzyme N6-(dihydrolipoyl)lysine:NAD+ oxidoreductase (EC 1.8.1.4), encoded by HQRW_RS00545 [Hqrw_1115] or HQRW_RS02970 [Hqrw_1636] or HQRW_RS02975 [Hqrw_1637] or HQRW_RS12930 [Hqrw_3879] or HQRW_RS12935 [Hqrw_3880].
- dihydrolipoylprotein + succinyl-CoA(5-) <-> CoA + [Dihydrolipoyllysine-residue succinyltransferase] S-succinyldihydrolipoyllysine in the intracellular. succinyl-CoA:enzyme N6-(dihydrolipoyl)lysine S-succinyltransferase (EC 2.3.1.61), encoded by HQRW_RS00545 [Hqrw_1115] or HQRW_RS02970 [Hqrw_1636] or HQRW_RS02975 [Hqrw_1637] or HQRW_RS12930 [Hqrw_3879] or HQRW_RS12935 [Hqrw_3880].
- dihydrolipoylprotein + acetyl-CoA(4-) <-> CoA + [Dihydrolipoyllysine-residue acetyltransferase] S-acetyldihydrolipoyllysine in the intracellular. acetyl-CoA:enzyme N6-(dihydrolipoyl)lysine S-acetyltransferase (EC 2.3.1.12), encoded by HQRW_RS00545 [Hqrw_1115].
- H(+) + [Dihydrolipoyllysine-residue acetyltransferase] S-acetyldihydrolipoyllysine + Thiamine diphosphate <-> 2-Hydroxyethyl-ThPP + Enzyme N6-(lipoyl)lysine in the intracellular. R03270 (EC 1.2.4.1), encoded by HQRW_RS00545 [Hqrw_1115].
- H(+) + H(+) + pyruvate + Thiamine diphosphate <-> CO(2) + 2-Hydroxyethyl-ThPP in the intracellular. pyruvate:thiamin diphosphate acetaldehydetransferase (decarboxylating) (EC 1.2.4.1, 2.2.1.6, 4.1.1.1), encoded by ilvB [Hqrw_3053] or ilvN [Hqrw_3054] or HQRW_RS00545 [Hqrw_1115].
- H(+) + CO(2) + reduced ferredoxin + acetyl-CoA(4-) <-> CoA + oxidized ferredoxin + pyruvate in the intracellular. pyruvate:ferredoxin 2-oxidoreductase (CoA-acetylating) (EC 1.2.7.-, 1.2.7.1), encoded by HQRW_RS00545 [Hqrw_1115].
- CO(2) + ADP + phosphoenolpyruvate <-> ATP + oxaloacetate in the intracellular. ATP:oxaloacetate carboxy-lyase (transphosphorylating;phosphoenolpyruvate-forming) (EC 4.1.1.49), encoded by ppc [Hqrw_3759].
- H2O + acetyl-CoA(4-) + oxaloacetate <-> H(+) + CoA + citrate in the intracellular. acetyl-CoA:oxaloacetate C-acetyltransferase (thioester-hydrolysing) (EC 2.3.3.1, 2.3.3.3, 4.1.3.7), encoded by citZ [Hqrw_1411].
- H2O + cis-aconitate(3-) <-> citrate in the intracellular. citrate hydro-lyase (cis-aconitate-forming) (EC 4.2.1.3, 4.2.1.4), encoded by HQRW_RS11835 [Hqrw_3652].
- CoA + citrate + ATP <-> acetyl-CoA(4-) + oxaloacetate + ADP + phosphate in the intracellular. acetyl-CoA:oxaloacetate C-acetyltransferase [(pro-S)-carboxymethyl-forming, ADP-phosphorylating] (EC 2.3.3.8, 4.1.3.6), encoded by citZ [Hqrw_1411].
- H(+) + NADH(2-) + oxaloacetate <-> NAD(+) + (S)-malate in the intracellular. (S)-malate:NAD+ oxidoreductase (EC 1.1.1.299, 1.1.1.37, 1.1.1.38), encoded by mdh [Hqrw_3988].
- H2O + fumarate(2-) <-> (S)-malate in the intracellular. (S)-malate hydro-lyase (fumarate-forming) (EC 4.2.1.2), encoded by HQRW_RS07860 [Hqrw_2768].
- H(+) + oxaloacetate + GTP <-> CO(2) + GDP(2-) + phosphoenolpyruvate in the intracellular. GTP:oxaloacetate carboxy-lyase (adding GTP;phosphoenolpyruvate-forming) (EC 4.1.1.32), encoded by ppc [Hqrw_3759].
- H(+) + CO(2) + phosphoenolpyruvate + IDP <-> ITP(3-) + oxaloacetate in the intracellular. ITP:oxaloacetate carboxy-lyase (adding ITP; phosphoenolpyruvate-forming) (EC 4.1.1.32, 4.1.1.49), encoded by ppc [Hqrw_3759].
- H(+) + phosphate + IDP + succinyl-CoA(5-) <-> CoA + succinate(2-) + ITP(3-) in the intracellular. Succinate:CoA ligase (IDP-forming) (EC 6.2.1.4), encoded by sucD [Hqrw_3250] or sucC [Hqrw_3251].
- ADP + phosphate + succinyl-CoA(5-) <-> CoA + succinate(2-) + ATP in the intracellular. Succinate:CoA ligase (ADP-forming) (EC 6.2.1.4, 6.2.1.5), encoded by sucD [Hqrw_3250] or sucC [Hqrw_3251].
- H(+) + CoA + succinate(2-) + GTP <-> GDP(2-) + phosphate + succinyl-CoA(5-) in the intracellular. Succinate:CoA ligase (GDP-forming) (EC 6.2.1.4), encoded by sucD [Hqrw_3250] or sucC [Hqrw_3251].
- succinate(2-) + Ubiquinone <-> Ubiquinol + fumarate(2-) in the intracellular. Succinate:ubiquinone oxidoreductase (EC 1.3.5.1), encoded by HQRW_RS07715 [Hqrw_2732] or HQRW_RS11175 [Hqrw_3508] or HQRW_RS11180 [Hqrw_3509] or HQRW_RS11185 [Hqrw_3510] or sdhC [Hqrw_3511].
- H(+) + oxalatosuccinate(3-) + NADPH <-> NADP(+) + isocitrate(3-) in the intracellular. Isocitrate:NADP+ oxidoreductase (EC 1.1.1.42), encoded by icd [Hqrw_3774].
- H2O + cis-aconitate(3-) <-> isocitrate(3-) in the intracellular. isocitrate hydro-lyase (cis-aconitate-forming) (EC 4.2.1.3), encoded by HQRW_RS11835 [Hqrw_3652].

Subsystem: Citrate cycle (TCA cycle)